Cardiolipin Biosynthesis CL(i-13:0/a-21:0/a-17:0/a-13:0) (SMP0056289, PW057207)

Organism: Homo sapiens
Category: Disease

Description
Cardiolipin (CL) is an important component of the inner mitochondrial membrane where it constitutes about 20% of the total lipid composition. It is essential for the optimal function of numerous enzymes that are involved in mitochondrial energy metabolism. (Wikipedia) Cardiolipin biosynthesis occurs mainly in the mitochondria, but there also exists an alternative synthesis route for CDP-diacylglycerol that takes place in the endoplasmic reticulum. This second route may supplement this pathway. All membrane-localized enzymes are coloured dark green in the image. First, dihydroxyacetone phosphate (or glycerone phosphate) from glycolysis is used by the cytosolic enzyme glycerol-3-phosphate dehydrogenase [NAD(+)] to synthesize sn-glycerol 3-phosphate. Second, the mitochondrial outer membrane enzyme glycerol-3-phosphate acyltransferase esterifies an acyl-group to the sn-1 position of sn-glycerol 3-phosphate to form 1-acyl-sn-glycerol 3-phosphate (lysophosphatidic acid or LPA). Third, the enzyme 1-acyl-sn-glycerol-3-phosphate acyltransferase converts LPA into phosphatidic acid (PA or 1,2-diacyl-sn-glycerol 3-phosphate) by esterifying an acyl-group to the sn-2 position of the glycerol backbone. PA is then transferred to the inner mitochondrial membrane to continue cardiolipin synthesis. Fourth, magnesium-dependent phosphatidate cytidylyltransferase catalyzes the conversion of PA into CDP-diacylglycerol. Fifth, CDP-diacylglycerol--glycerol-3-phosphate 3-phosphatidyltransferase synthesizes phosphatidylglycerophosphate (PGP). Sixth, phosphatidylglycerophosphatase and protein-tyrosine phosphatase dephosphorylates PGP to form phosphatidylglycerol (PG). Last, cardiolipin synthase catalyzes the synthesis of cardiolipin by transferring a phosphatidyl group from a second CDP-diacylglycerol to PG. It requires a divalent metal cation cofactor. Newly synthesized cardiolipins undergo remodeling, a process carried out by the enzyme tafazzin. A mutated tafazzin gene disrupts this post-synthetic remodeling and causes Barth syndrome (BTHS), an X-linked human disease (PMID: 16973164). BTHS patients seem to lack acyl specificity and consequently, many potential cardiolipin species can exist (PMID: 16226238).

Steps
1. NADH + Dihydroxyacetone phosphate + Hydrogen Ion => NAD + Glycerol 3-phosphate; catalyst: Glycerol-3-phosphate dehydrogenase [NAD(+)], cytoplasmic (GPD1)
2. Isotridecanoyl-CoA + Glycerol 3-phosphate => Coenzyme A + LPA(i-13:0/0:0); catalyst: Glycerol-3-phosphate acyltransferase 1, mitochondrial (GPAM)
3. LPA(i-13:0/0:0) + Anteisoheneicosanoyl-CoA => Coenzyme A + PA(i-13:0/a-21:0); catalyst: 1-acyl-sn-glycerol-3-phosphate acyltransferase epsilon (AGPAT5)
4. Cytidine triphosphate + PA(i-13:0/a-21:0) => Pyrophosphate + CDP-DG(i-13:0/a-21:0); catalyst: Phosphatidate cytidylyltransferase 2 (CDS2); EC 2.7.7.41
5. CDP-DG(i-13:0/a-21:0) + Glycerol 3-phosphate => Cytidine monophosphate + PGP(i-13:0/a-21:0); catalyst: CDP-diacylglycerol--glycerol-3-phosphate 3-phosphatidyltransferase, mitochondrial (PGS1); EC 2.7.8.5
6. PGP(i-13:0/a-21:0) + Water => PG(i-13:0/a-21:0) + Phosphate; catalyst: Phosphatidylglycerophosphatase and protein-tyrosine phosphatase 1 (PTPMT1)
7. CDP-DG(a-17:0/a-13:0) + PG(i-13:0/a-21:0) => Cytidine monophosphate + CL(i-13:0/a-21:0/a-17:0/a-13:0); catalyst: Cardiolipin synthase (CRLS1)

Linked pathways
Glycolysis via Dihydroxyacetone phosphate

Proteins
Phosphatidate cytidylyltransferase 2 (CDS2, O95674); Cardiolipin synthase (CRLS1, Q9UJA2); CDP-diacylglycerol--glycerol-3-phosphate 3-phosphatidyltransferase, mitochondrial (PGS1, Q32NB8); Glycerol-3-phosphate acyltransferase 1, mitochondrial (GPAM, Q9HCL2); Glycerol-3-phosphate dehydrogenase [NAD(+)], cytoplasmic (GPD1, P21695); Phosphatidylglycerophosphatase and protein-tyrosine phosphatase 1 (PTPMT1, Q8WUK0); 1-acyl-sn-glycerol-3-phosphate acyltransferase epsilon (AGPAT5, Q9NUQ2)

Metabolites
Anteisoheneicosanoyl-CoA; CDP-DG(a-17:0/a-13:0); CDP-DG(i-13:0/a-21:0); CL(i-13:0/a-21:0/a-17:0/a-13:0); Coenzyme A; Cytidine monophosphate; Cytidine triphosphate; Dihydroxyacetone phosphate; Glycerol 3-phosphate; Hydrogen Ion; Isotridecanoyl-CoA; LPA(i-13:0/0:0); NAD; NADH; PA(i-13:0/a-21:0); PG(i-13:0/a-21:0); PGP(i-13:0/a-21:0); Phosphate; Pyrophosphate; Water

References
PMID 16678169, PMID 21173190, PMID 22409430, PMID 18238778, PMID 16460752, PMID 24549054, PMID 7772607, PMID 14702039, PMID 17974005